Glycine, serine and threonine metabolism in Bifidobacterium longum
Subsystem of Bifidobacterium_longum (ChildrenGutMicrobialGEMs), a genome-scale metabolic model of Bifidobacterium longum. It holds 18 reactions.

1. L-Homoserine:NADP+ oxidoreductase (rxn01302), EC 1.1.1.3
   NADP + L-Homoserine <-> H+ + NADPH + L-Aspartate4-semialdehyde  (cyrosol)

2. L-Homoserine:NAD+ oxidoreductase (rxn01301), EC 1.1.1.3
   NAD + L-Homoserine <-> H+ + NADH + L-Aspartate4-semialdehyde  (cyrosol)

3. L-Cystathionine Lysteine-lyase (deaminating) (rxn00742), EC 4.4.1.1
   H2O + Cystathionine -> L-Cysteine + NH3 + 2-Oxobutyrate  (cyrosol)

4. 3-Phosphoserine:2-oxoglutarate aminotransferase (rxn02914), EC 2.6.1.52
   2-Oxoglutarate + phosphoserine <-> L-Glutamate + 3-Phosphonooxypyruvate  (cyrosol)

5. 3-Phospho-D-glycerate:NAD+ 2-oxidoreductase (rxn01101), EC 1.1.1.95
   NAD + 3-Phosphoglycerate <-> H+ + NADH + 3-Phosphonooxypyruvate  (cyrosol)

6. ATP:L-homoserine O-phosphotransferase (rxn01300), EC 2.7.1.39
   ATP + L-Homoserine <-> ADP + O-Phospho-L-homoserine  (cyrosol)

7. O-Phospho-L-homoserine phospho-lyase (adding water) (rxn01069), EC 4.2.3.1
   H2O + O-Phospho-L-homoserine -> L-Threonine + H+ + Phosphate  (cyrosol)

8. L-Threonine acetaldehyde-lyase (rxn00541), EC 4.1.2.5
   L-Threonine <-> Acetaldehyde + Glycine  (cyrosol)

9. 5,10-Methylenetetrahydrofolate:glycine hydroxymethyltransferase (rxn00692), EC 2.1.2.1
   Glycine + H2O + 5-10-Methylenetetrahydrofolate <-> Tetrahydrofolate + L-Serine  (cyrosol)

10. L-Serine hydro-lyase (adding indoleglycerol-phosphate) (rxn01964), EC 4.2.1.20
   Indoleglycerol phosphate + L-Serine -> H2O + Glyceraldehyde3-phosphate + L-Tryptophan  (cyrosol)

11. L-serine ammonia-lyase (rxn00165), EC 4.2.1.13
   L-Serine -> Pyruvate + NH3  (cyrosol)

12. S-aminomethyldihydrolipoylprotein:(6S)-tetrahydrofolate (rxn06600), EC 2.1.2.10
   Tetrahydrofolate + S-Aminomethyldihydrolipoylprotein -> NH3 + 5-10-Methylenetetrahydrofolate + Dihydrolipolprotein  (cyrosol)

13. dihydrolipoylprotein:NAD+ oxidoreductase (rxn06493), EC 1.8.1.4
   NAD + Dihydrolipolprotein <-> H+ + NADH + Lipoylprotein  (cyrosol)

14. L-threonine ammonia-lyase (rxn00737), EC 4.3.1.19
   L-Threonine -> NH3 + 2-Oxobutyrate  (cyrosol)

15. ATP:L-aspartate 4-phosphotransferase (rxn00337), EC 2.7.2.4
   H+ + ATP + L-Aspartate <-> ADP + 4-Phospho-L-aspartate  (cyrosol)

16. L-Aspartate-4-semialdehyde:NADP+ oxidoreductase (phosphorylating) (rxn01643), EC 1.2.1.11
   NADPH + 4-Phospho-L-aspartate -> Phosphate + NADP + L-Aspartate4-semialdehyde  (cyrosol)

17. ATP:(R)-glycerate 3-phosphotransferase (rxn01102), EC 2.7.1.31
   ATP + Glycerate <-> ADP + 3-Phosphoglycerate  (cyrosol)

18. L-O-Phosphoserine phosphohydrolase (rxn00420), EC 3.1.3.3
   H2O + phosphoserine -> H+ + Phosphate + L-Serine  (cyrosol)